Pathway: Integrated stress response (ISR) signaling pathway - Streptomyces sp. YIM 121038
KEGG pathway styi04156
Organism: Streptomyces sp. YIM 121038 (Prokaryotes > Bacteria > Actinomycetota > Streptomyces)
Derived from the reference map by orthology, which does not show that the pathway is active here.
Class: Cellular Processes > Cell growth and death

[Genes]
* htpG (C9F11_34480): (GenBank) Chaperone protein HtpG [K04079]
* C9F11_13815: tRNA-Met [K14230]
* C9F11_19585: tRNA-Met [K14230]
* C9F11_24490: tRNA-Met [K14230]
* C9F11_26895: tRNA-Met [K14230]
* C9F11_26905: tRNA-Met [K14230]
* dnaK1 (C9F11_22210): (GenBank) Chaperone protein DnaK [K04043]
* dnaK3 (C9F11_30880): (GenBank) Chaperone protein DnaK [K04043]
* dnaK4 (C9F11_32435): (GenBank) Chaperone protein DnaK [K04043]
* groL1 (C9F11_18795): (GenBank) 60 kDa chaperonin 2 [K04077; EC 5.6.1.7]
* groL2 (C9F11_24890): (GenBank) 60 kDa chaperonin 1 [K04077; EC 5.6.1.7]
